One subsystem of ecoli_k12-draft (kshitijtandon/fisabio-gapseq-workshop), a genome-scale metabolic model of an organism or community that the file does not name: 3 reactions and 5 genes.

1. (R)-Methylmalonyl-CoA CoA-carbonylmutase, EC 5.4.99.2
   L-methylmalonyl-CoA <=> Succinyl-CoA  (cytosol)
   Genes: NP_417392.1
   KEGG R00833; MetaNetX MNXR101661

2. Propanoyl-CoA: succinate CoA-transferase, EC 2.8.3.27
   Succinate + Propionyl-CoA <=> Succinyl-CoA + Propionate  (cytosol)
   Genes: NP_417395.1
   MetaNetX MNXR123152

3. methylmalonyl-CoA carboxy-lyase, EC 4.1.1.9
   H+ + L-methylmalonyl-CoA => CO2 + Propionyl-CoA  (cytosol)
   Genes: NP_415613.1 and (NP_416319.1 or NP_417394.4)

Genes: NP_417392.1, NP_417395.1, NP_415613.1, NP_416319.1, NP_417394.4

Subsystem: conversion of succinate to propanoate